One subsystem of EMBL GEMs Peptostreptococcus anaerobius VPI 4330 DSM 2949, a genome-scale metabolic model of Peptostreptococcus anaerobius VPI 4330 DSM 2949: 6 reactions and 4 genes.
The model file names no subsystems; reactions are grouped by the subsystem or pathway that their identifiers have in BiGG, VMH, KEGG or MetaCyc, so a group may be only a fragment of its pathway.

- H2O + Nicotinamide adenine dinucleotide + Propanal -> 2 H+ + Nicotinamide adenine dinucleotide - reduced + Propionate (n-C3:0) in the cytosol. Aldehyde dehydrogenase  propanal  NAD, encoded by WP_019595445.1.
- H2O + Nicotinamide adenine dinucleotide + Aminoacetaldehyde -> Glycine + H+ + Nicotinamide adenine dinucleotide - reduced in the cytosol. Aldehyde dehydrogenase  aminoacetaldehyde  NAD, encoded by WP_019595445.1.
- 2 H2O + Dextrin -> 2 D-Glucose in the cytosol. Maltodextrin glucosidase  dextrin, encoded by WP_019595266.1.
- Beta D glucose 6 phosphate <-> Beta D Glucose 1 phosphate in the cytosol. B phosphoglucomutase (EC 5.4.2.6), encoded by WP_002843877.1.
- H2O + Salicin 6-phosphate -> D-Glucose 6-phosphate + 2 Hydroxymethyl phenol in the cytosol. Salicin 6 phosphate glucohydrolase (EC 3.2.1.86), encoded by WP_002845824.1.
- Flavin adenine dinucleotide oxidized + D-Sorbitol <-> Flavin adenine dinucleotide reduced + L Sorbose in the cytosol. D sorbitol dehydrogenase (EC 1.1.99.21), no gene assigned.

Subsystem: Carbohydrates and related molecules